One subsystem of 46503.0 (lanl/friendlyNets), a genome-scale metabolic model of Parabacteroides merdae: 11 reactions and 8 genes.
The model file names no subsystems; reactions are grouped by the subsystem or pathway that their identifiers have in BiGG, VMH, KEGG or MetaCyc, so a group may be only a fragment of its pathway.

1. D-Fructose 1-phosphate D-glyceraldehyde-3-phosphate-lyase, EC 4.1.2.13
   D-fructose-1-phosphate <=> D-Glyceraldehyde + Glycerone-phosphate  (cytosol)
   Genes: QUT49140.1

2. L-Rhamnulose-1-phosphate lactaldehyde-lyase, EC 4.1.2.19
   L-Rhamnulose 1-phosphate <=> Glycerone-phosphate + L-Lactaldehyde  (cytosol)
   Genes: QUT48044.1

3. GDP-L-fucose:NADP+ 4-oxidoreductase (3,5-epimerizing), EC 1.1.1.271
   GDP-L-fucose + NADP <=> NADPH + H+ + GDP-4-dehydro-D-rhamnose  (cytosol)
   Genes: QUT47657.1

4. L-Rhamnose ketol-isomerase, EC 5.3.1.14
   L-Rhamnose <=> L-Rhamnulose  (cytosol)
   Genes: QUT48042.1

5. ATP:L-rhamnulose 1-phosphotransferase, EC 2.7.1.5
   L-Rhamnulose + ATP => L-Rhamnulose 1-phosphate + ADP + H+  (cytosol)
   Genes: QUT48041.1

6. L-Rhamnose ketol-isomerase, EC 5.3.1.14
   beta-L-Rhamnose <=> L-Rhamnulose  (cytosol)
   Genes: QUT48042.1

7. L-Rhamnose ketol-isomerase, EC 5.3.1.14
   alpha-L-Rhamnose <=> L-Rhamnulose  (cytosol)
   Genes: QUT48042.1

8. D-Mannose 6-phosphate 1,6-phosphomutase, EC 5.4.2.8
   D-mannose-6-phosphate <=> D-Mannose1-phosphate  (cytosol)
   Genes: QUT47797.1

9. GTP:alpha-D-mannose-1-phosphate guanylyltransferase, EC 2.7.7.13
   D-Mannose1-phosphate + GTP => PPi + GDP-mannose  (cytosol)
   Genes: QUT50396.1

10. GDP-mannose 4,6-hydro-lyase (GDP-4-dehydro-6-deoxy-D-mannose-forming), EC 4.2.1.47
   GDP-mannose => H2O + GDP-4-dehydro-D-rhamnose  (cytosol)
   Genes: QUT47658.1

11. GDP:D-mannose-1-phosphate guanylyltransferase, EC 2.7.7.22
   GDP + D-Mannose1-phosphate => Phosphate + GDP-mannose  (cytosol)
   Genes: QUT50396.1

Subsystem: Fructose and mannose metabolism